Artificial reactions in Homo sapiens
Subsystem of blankName (saracardoso/Metabolic_Models), a genome-scale metabolic model of Homo sapiens. It holds 9 reactions.

1. MAR09725
   NADP+ [cytosol] + NADPH [nucleus] <=> NADP+ [nucleus] + NADPH [cytosol]

2. MAR00035
   (1aalpha,2beta,3alpha,11calpha)-1a,2,3,11c-tetrahydro-6,11-dimethylbenzo[6,7]phenanthro[3,4-b]oxirene-2,3-diol [cytosol] + (1R)-hydroxy-(2R)-glutathionyl-1,2-dihydronaphthalene [cytosol] + (1S)-hydroxy-(2S)-glutathionyl-1,2-dihydronaphthalene [cytosol] + 1,2-dihydroxy-3,4-epoxy-1,2,3,4-tetrahydronaphthalene [cytosol] + 1,2-naphthoquinone [cytosol] + 1,4-naphthoquinone [cytosol] + 1-naphthylamine [cytosol] + 1-nitro-5,6-dihydroxy-dihydronaphthalene [cytosol] + 1-nitro-5-glutathionyl-6-hydroxy-5,6-dihydronaphthalene [cytosol] + 1-nitro-5-hydroxy-6-glutathionyl-5,6-dihydronaphthalene [cytosol] + 1-nitro-7-glutathionyl-8-hydroxy-7,8-dihydronaphthalene [cytosol] + 1-nitro-7-hydroxy-8-glutathionyl-7,8-dihydronaphthalene [cytosol] + 2,2-dichloro-1,1-ethanediol [cytosol] + 2,3-dihydro-2-S-glutathionyl-3-hydroxy bromobenzene [cytosol] + 2-bromophenol [cytosol] + 3,4-dihydro-3-hydroxy-4-S-glutathionyl bromobenzene [cytosol] + 3-succinoylpyridine [cytosol] + 4-(methylnitrosamino)-1-(1-oxido-3-pyridinyl)-1-butanone [cytosol] + 4-(methylnitrosamino)-1-(3-pyridyl)-1-butanol glucuronide [cytosol] + 4-(methylnitrosamino)-1-(3-pyridyl-N-oxide)-1-butanol [cytosol] + 4,5-dihydro-4-hydroxy-5-S-glutathionyl-benzo[a]pyrene [cytosol] + 4-bromo-3,5-cyclohexadiene-1,2-dione [cytosol] + 6-[2,3-dihydroxy-1-(hydroxymethyl)propyl]-1,2-dihydro-7-hydroxy-9-methoxy-cyclopenta[c][1]benzopyran-3,4-dione [cytosol] + 7,8-dihydro-7-hydroxy-8-S-glutathionyl-benzo[a]pyrene [cytosol] + 7-hydroxymethyl-12-methylbenz[a]anthracene sulfate [cytosol] + 9-hydroxybenzo[a]pyrene-4,5-oxide [cytosol] + aflatoxin B1-endo-8,9-epoxide [cytosol] + aflatoxin B1-exo-8,9-epoxide-GSH [cytosol] + aflatoxin M1-8,9-epoxide [cytosol] + aflatoxin Q1 [cytosol] + benzo[a]pyrene-7,8-dihydrodiol-9,10-oxide [cytosol] + dichloroacetate [cytosol] + gamma-hydroxy-3-pyridinebutanoate [cytosol] + 2 hydrobromic acid [cytosol] + hydrochloride [cytosol] + nitrogen [cytosol] + NNAL-N-glucuronide [cytosol] + N-nitrosomethanamine [cytosol] + S-(1,2-dichlorovinyl)glutathione [cytosol] + S-(2,2-dichloro-1-hydroxy)ethyl glutathione [cytosol] + S-(2-hydroxyethyl)glutathione [cytosol] + trans-5,6-dihydro-5,6-dihydroxy-7,12-dimethylbenz[a]anthracene [cytosol] + trichloroethanol glucuronide [cytosol] => xenobiotics [extracellular]

3. MAR00036
   (11R)-HPETE [cytosol] + (13E)-11alpha-hydroxy-9,15-dioxoprost-13-enoate [cytosol] + (13E)-tetranor-16-carboxy-LTE4 [peroxisome] + (18R)-hydroxy-(5Z,8Z,11Z,14Z,16E)-eicosapentaenoic acid [cytosol] + 10,11-dihydro-12R-hydroxy-LTC4 [cytosol] + 10,11-dihydro-12R-hydroxy-LTC4 [mitochondria] + 10,11-dihydro-12R-hydroxy-LTC4 [peroxisome] + 10-HETE [cytosol] + 10-HETE [endoplasmic reticulum] + 10-hydroxy-octadec-(12Z)-enoate-9-beta-D-glucuronide [cytosol] + 10-hydroxy-octadec-(12Z)-enoate-9-beta-D-glucuronide [endoplasmic reticulum] + 11,12,15-THETA [cytosol] + 11,12-DHET [cytosol] + 11,12-dihydroxy-(5E,7E,9E,14Z)-eicosatetraenoate [cytosol] + 11,14,15-THETA [cytosol] + 11,15-cyclo-8,12,14-trihydroxy-(5Z,9E)-eicosadienoic acid [cytosol] + 11beta-hydroxyandrost-4-ene-3,17-dione [cytosol] + 11beta-hydroxyandrost-4-ene-3,17-dione [mitochondria] + 11beta-hydroxyandrost-4-ene-3,17-dione [endoplasmic reticulum] + 11-dehydro-thromboxane B2 [cytosol] + 11-HETE [cytosol] + 11-HpODE [cytosol] + 11-trans-LTE4 [cytosol] + 12(R)-HPETE [cytosol] + 12(S)-HHT [cytosol] + 12,20-diHETE [cytosol] + 12,20-diHETE [endoplasmic reticulum] + 12,20-dioxo-LTB4 [cytosol] + 12-epi-LTB4 [cytosol] + 12-hetre [cytosol] + 12-hydroperoxyeicosatetraenoate-glyceryl-ester [cytosol] + 12-hydroxy-13-O-D-glucuronoside-octadec-(9Z)-enoate [cytosol] + 12-hydroxy-13-O-D-glucuronoside-octadec-(9Z)-enoate [endoplasmic reticulum] + 12-hydroxy-arachidonate [endoplasmic reticulum] + 12-O-D-glucuronoside-13-hydroxyoctadec-(9Z)-enoate [cytosol] + 12-O-D-glucuronoside-13-hydroxyoctadec-(9Z)-enoate [endoplasmic reticulum] + 12-oxo-10,11-dihydro-20-COOH-LTB4 [cytosol] + 12-oxo-10,11-dihydro-20-COOH-LTB4 [endoplasmic reticulum] + 12-oxo-c-LTB3 [endoplasmic reticulum] + 12-oxoETE [cytosol] + 13(S)-HODE [cytosol] + 13,14-dihydro-15-keto-PGD2 [cytosol] + 13,14-dihydro-lipoxin A4 [cytosol] + 13-cis-retinoyl-beta-D-glucuronide [endoplasmic reticulum] + 13-HETE [cytosol] + 14,15-DHET [cytosol] + 14,15-EET [endoplasmic reticulum] + 15(S)-HEPE [cytosol] + 15(S)-HETrE [cytosol] + 15-deoxy-delta-12,14-PGD2 [cytosol] + 15-deoxy-delta-12,14-PGJ2 [cytosol] + 15-deoxy-PGD2 [cytosol] + 15-epi-lipoxin A4 [cytosol] + 15-epi-lipoxin A4 [peroxisome] + 15-epi-lipoxin A4 [endoplasmic reticulum] + 15-epi-lipoxin A5 [cytosol] + 15-epi-lipoxin A5 [peroxisome] + 15-epi-lipoxin A5 [endoplasmic reticulum] + 15-epi-lipoxin B4 [cytosol] + 15-epi-lipoxin B4 [peroxisome] + 15-epi-lipoxin B4 [endoplasmic reticulum] + 15-epi-lipoxin B5 [cytosol] + 15-epi-lipoxin B5 [peroxisome] + 15-epi-lipoxin B5 [endoplasmic reticulum] + 15-keto-prostaglandin F2alpha [cytosol] + 15-oxo-prostaglandin E2-glyceryl ester [cytosol] + 16(R)-HETE [cytosol] + 16,18-oxo-18-CoA-dinor-LTE4 [peroxisome] + 17-HETE [cytosol] + 18-COOH-LTB4 [mitochondria] + 18-COOH-LTE4 [peroxisome] + 18-HETE [cytosol] + 18-hydroxy-arachidonate [endoplasmic reticulum] + 19(S)-HETE [cytosol] + 20-hydroxy-5S-HETE [cytosol] + 20-hydroxy-LTB5 [cytosol] + 20-hydroxy-LTB5 [endoplasmic reticulum] + 20-OH-hepoxilin A3 [cytosol] + 20-OH-hepoxilin A3 [endoplasmic reticulum] + 20-trihydroxy-LTB4 [cytosol] + 3(S),10(R)-OH-octadeca-6-trans-4,12-cis-trienoate [mitochondria] + 3(S),10(R)-OH-octadeca-6-trans-4,12-cis-trienoate [peroxisome] + 5(S),6(S)-epoxy-15(R)-HEPE [nucleus] + 5(S)-HEPE [peroxisome] + 5(S)-HpEPE [nucleus] + 5,12,18R-TriHEPE [cytosol] + 5,12,20-TriHETE [cytosol] + 5,12-dihydroxy-(6E)-LTB5 [cytosol] + 5,15-DiHETE [cytosol] + 5,6-DHET [cytosol] + 5,6-EET [endoplasmic reticulum] + 5,6-epoxy-(8Z)-tetradecenoic acid [cytosol] + 5-oxo-12(R)-hydroxy-eicosa-(8E,10E,14Z)-trienoyl-CoA [cytosol] + 5-oxo-12(R)-hydroxy-eicosa-(8E,10E,14Z)-trienoyl-CoA [endoplasmic reticulum] + 5-oxo-12(S)-hydroxy-eicosa-(8E,10E,14Z)-trienoyl-CoA [cytosol] + 5-oxo-12(S)-hydroxy-eicosa-(8E,10E,14Z)-trienoyl-CoA [endoplasmic reticulum] + 6,7-dihydro-12-epi-LTB4 [cytosol] + 6,7-dihydro-12-epi-LTB4 [mitochondria] + 6,7-dihydro-12-epi-LTB4 [peroxisome] + 6,7-dihydro-LTB4 [cytosol] + 6,7-dihydro-LTB4 [mitochondria] + 6,7-dihydro-LTB4 [peroxisome] + 6,7-dihydro-LTB4 [endoplasmic reticulum] + 6-oxo-prostaglandin E1 [cytosol] + 6-oxo-prostaglandin F1alpha [endoplasmic reticulum] + 6-trans-12-epi-LTB4 [cytosol] + 6-trans-12-epi-LTB4 [mitochondria] + 6-trans-12-epi-LTB4 [peroxisome] + 6-trans-LTB4 [cytosol] + 6-trans-LTB4 [mitochondria] + 6-trans-LTB4 [peroxisome] + 7-HETE [cytosol] + 8(S)-HETE [cytosol] + 8,9-DHET [cytosol] + 8,9-EET [endoplasmic reticulum] + 8,9-epoxy-(5Z)-tetradecenoic acid [cytosol] + 8-HETE [cytosol] + 9-HETE [cytosol] + hepoxilin A3-c [cytosol] + hepoxilin A3-c [peroxisome] + leukotriene D5 [cytosol] + lipoxin A4 [nucleus] + lipoxin A4 [peroxisome] + lipoxin A4 [endoplasmic reticulum] + lipoxin B4 [peroxisome] + lipoxin B4 [endoplasmic reticulum] + malonic-dialdehyde [cytosol] + N-acetyl-LTE4 [cytosol] + N-acetyl-LTE4 [nucleus] + omega-carboxy-trinor-LTB4 [mitochondria] + omega-carboxy-trinor-LTB4 [peroxisome] + prostaglandin E2 [endoplasmic reticulum] + prostaglandin E3 [nucleus] + prostaglandin H1 [endoplasmic reticulum] + prostaglandin J2 [endoplasmic reticulum] + prostaglandin-PGB2-glyceryl ester [cytosol] + prostaglandin-PGE2-1-glyceryl ester [cytosol] + prostaglandin-PGE2-3-glyceryl ester [cytosol] + S-(11-hydroxy-9-deoxy-delta12-PGD2)-glutathione [cytosol] + S-(11-OH-9-deoxy-delta9,12-PGD2)-glutathione [cytosol] + S-(PGA1)-glutathione [cytosol] + S-(PGA2)-glutathione [cytosol] + S-(PGJ2)-glutathione [cytosol] + trioxilin A3 [cytosol] + trioxilin A3 [peroxisome] + trioxilin A3 [endoplasmic reticulum] + trioxilin B3 [cytosol] => arachidonate derivatives [extracellular]

4. MAR00037
   16alpha-hydroxyestrone [cytosol] + 16alpha-hydroxyestrone [endoplasmic reticulum] + 19-hydroxytestosterone [endoplasmic reticulum] + 21-hydroxyallopregnanolone [cytosol] + 27alpha-hydroxy-7-dehydrocholesterol [cytosol] + 2-hydroxy-17beta-estradiol-1-S-glutathione [cytosol] + 2-hydroxy-17beta-estradiol-1-S-glutathione [mitochondria] + 2-hydroxy-17beta-estradiol-1-S-glutathione [peroxisome] + 2-hydroxy-17beta-estradiol-1-S-glutathione [endoplasmic reticulum] + 2-hydroxy-17beta-estradiol-4-S-glutathione [cytosol] + 2-hydroxy-17beta-estradiol-4-S-glutathione [mitochondria] + 2-hydroxy-17beta-estradiol-4-S-glutathione [peroxisome] + 2-hydroxy-17beta-estradiol-4-S-glutathione [endoplasmic reticulum] + 2-hydroxy-3-methoxy-17beta-estradiol [cytosol] + 2-hydroxy-3-methoxyestrone [cytosol] + 2-hydroxyestradiol-17beta [lysosome] + 2-hydroxyestradiol-17beta [endoplasmic reticulum] + 2-hydroxyestrone-1-S-glutathione [cytosol] + 2-hydroxyestrone-1-S-glutathione [mitochondria] + 2-hydroxyestrone-1-S-glutathione [peroxisome] + 2-hydroxyestrone-1-S-glutathione [endoplasmic reticulum] + 2-hydroxyestrone-4-S-glutathione [cytosol] + 2-hydroxyestrone-4-S-glutathione [mitochondria] + 2-hydroxyestrone-4-S-glutathione [peroxisome] + 2-hydroxyestrone-4-S-glutathione [endoplasmic reticulum] + 2-methoxyestradiol-17beta [cytosol] + 2-methoxyestrone [cytosol] + 2-methoxyestrone [endoplasmic reticulum] + 3alpha,7alpha,12alpha,25-tetrahydroxy-5beta-cholestane-24-one [endoplasmic reticulum] + 3alpha-hydroxy-5alpha-pregnan-20-one [cytosol] + 3-monoiodo-L-thyronine [endoplasmic reticulum] + 3-O-methyldopa [cytosol] + 4-(2-amino-3-hydroxyphenyl)-4-oxobutanoic acid-O-glucoside [cytosol] + 4-(methylnitrosamino)-1-(1-oxido-3-pyridinyl)-1-butanone [cytosol] + 4,6,7-trihydroxy-1,2,3,4-tetrahydroisoquinoline [cytosol] + 4,6-dihydroxyquinoline [cytosol] + 4,8-dihydroxyquinoline [cytosol] + 4-hydroxy-17beta-estradiol-2-S-glutathione [cytosol] + 4-hydroxy-17beta-estradiol-2-S-glutathione [mitochondria] + 4-hydroxy-17beta-estradiol-2-S-glutathione [peroxisome] + 4-hydroxy-17beta-estradiol-2-S-glutathione [endoplasmic reticulum] + 4-hydroxy-2-nonenal [cytosol] + 4-hydroxyestrone-2-S-glutathione [cytosol] + 4-hydroxyestrone-2-S-glutathione [mitochondria] + 4-hydroxyestrone-2-S-glutathione [peroxisome] + 4-hydroxyestrone-2-S-glutathione [endoplasmic reticulum] + 4-methoxy-17beta-estradiol [cytosol] + 4-methoxyestrone [cytosol] + estrone-2,3-semiquinone [endoplasmic reticulum] + estrone-3,4-semiquinone [endoplasmic reticulum] + methaneselenol [cytosol] => steroids [extracellular]

5. Protein pool for biomass reaction (MAR10062)
   0.0721 glycyl-tRNA(gly) + 0.0801 L-alanyl-tRNA(ala) + 0.0512 L-arginyl-tRNA(arg) + 0.0375 L-asparaginyl-tRNA(asn) + 0.0556 L-aspartyl-tRNA(asp) + 0.0183 L-cysteinyl-tRNA(cys) + 0.0428 L-glutaminyl-tRNA(gln) + 0.0783 L-glutamyl-tRNA(glu) + 0.0228 L-histidyl-tRNA(his) + 0.0442 L-isoleucyl-tRNA(ile) + 0.0911 L-leucyl-tRNA(leu) + 0.0719 L-lysyl-tRNA(lys) + 0.0222 L-methionyl-tRNA(met) + 0.0368 L-phenylalanyl-tRNA(phe) + 0.051 L-prolyl-tRNA(pro) + 0.0661 L-seryl-tRNA(ser) + 0.0535 L-threonyl-tRNA(thr) + 0.0098 L-tryptophanyl-tRNA(trp) + 0.0281 L-tyrosyl-tRNA(tyr) + 0.0667 L-valyl-tRNA(val) => 0.0801 tRNA(ala) + 0.0512 tRNA(arg) + 0.0375 tRNA(asn) + 0.0556 tRNA(asp) + 0.0183 tRNA(cys) + 0.0428 tRNA(gln) + 0.0783 tRNA(glu) + 0.0721 tRNA(gly) + 0.0228 tRNA(his) + 0.0442 tRNA(ile) + 0.0911 tRNA(leu) + 0.0719 tRNA(lys) + 0.0222 tRNA(met) + 0.0368 tRNA(phe) + 0.051 tRNA(pro) + 0.0661 tRNA(ser) + 0.0535 tRNA(thr) + 0.0098 tRNA(trp) + 0.0281 tRNA(tyr) + 0.0667 tRNA(val) + protein pool biomass  (cytosol)

6. Generic human cell biomass reaction (MAR13082)
   45 ATP [cytosol] + 0.0267 DNA [nucleus] + 45 H2O [cytosol] + 0.1124 RNA [cytosol] + 0.4062 glycogen [cytosol] + 0.0012 cofactor pool biomass [cytosol] + 5.3375 protein pool biomass [cytosol] + 0.2212 lipid pool biomass [cytosol] + 0.4835 metabolite pool biomass [cytosol] => 45 H+ [cytosol] + 45 Pi [cytosol] + biomass [cytosol]

7. Lipid pool for biomass reaction (MAR10063)
   0.1155 cholesterol + 0.0115 cholesterol-ester pool + 0.0205 CL pool + 0.5029 PC-LD pool + 0.1905 PE-LD pool + 0.0692 PI pool + 0.019 PS-LD pool + 0.0613 SM pool + 0.0096 PG-CL pool => lipid pool biomass  (cytosol)

8. Small metabolite pool for biomass reaction (MAR10064)
   0.0043 (S)-dihydroorotate + 0.0014 2,3-bisphospho-D-glycerate + 0.0022 3-phospho-D-glycerate + 0.0025 3-phosphoserine + 0.0002 acetyl-CoA + 0.0033 ADP + 0.0046 AKG + 0.0404 alanine + 0.0002 AMP + 0.0015 arginine + 0.0012 asparagine + 0.0865 aspartate + 0.0271 ATP + 0.0034 citrate + 0.0234 CoA + 0.0052 CTP + 0.0005 cysteine + 0.0001 dAMP + 0.0002 dCMP + 0.0094 DHAP + 0.0088 fructose-1,6-bisphosphate + 0.0006 fructose-6-phosphate + 0.0028 fumarate + 0.0008 GAP + 0.0002 GDP + 0.0039 glucose-6-phosphate + 0.3694 glutamate + 0.0998 glutamine + 0.0215 glycine + 0.0001 GMP + 0.0179 GSH + 0.0001 GSSG + 0.0039 GTP + 0.0024 histidine + 0.0002 isocitrate + 0.0102 isoleucine + 0.0102 leucine + 0.0029 lysine + 0.0081 malate + 0.0037 methionine + 0.0029 NAD+ + 0.0004 NADH + 0.0002 NADP+ + 0.0004 NADPH + 0.0049 phenylalanine + 0.0102 phenylpyruvate + 0.0071 proline + 0.034 pyruvate + 0.0002 ribose-5-phosphate + 0.0282 serine + 0.0388 threonine + 0.001 tryptophan + 0.0054 tyrosine + 0.0008 UDP + 0.0088 UDP-glucose + 0.0006 UDP-glucuronate + 0.052 UDP-N-acetylglucosamine + 0.0102 UTP + 0.0088 valine => metabolite pool biomass  (cytosol)

9. Cofactors and vitamins pool for biomass reaction (MAR10065)
   0.0345 11-cis-retinol [cytosol] + 0.0172 18-hydroxy-all-trans-retinoate [cytosol] + 0.0172 18-hydroxy-all-trans-retinoate [endoplasmic reticulum] + 0.0172 24-oxo-1alpha,23,25-trihydroxyvitamin D3 [cytosol] + 0.0172 24-oxo-1alpha,23,25-trihydroxyvitamin D3 [mitochondria] + 0.0172 25-hydroxyvitamin D3-26,23-lactone [cytosol] + 0.0172 25-hydroxyvitamin D3-26,23-lactone [mitochondria] + 0.0345 3-carboxy-alpha-chromanol [cytosol] + 0.0172 4-hydroxyvitamin A1 [cytosol] + 0.0172 4-hydroxyvitamin A1 [endoplasmic reticulum] + 0.0172 4-OH-13-cis-retinal [cytosol] + 0.0172 4-OH-13-cis-retinal [endoplasmic reticulum] + 0.0172 4-OH-retinal [cytosol] + 0.0172 4-OH-retinal [endoplasmic reticulum] + 0.0345 4-oxo-13-cis-retinoate [endoplasmic reticulum] + 0.0172 4-oxo-9-cis-retinal [cytosol] + 0.0172 4-oxo-9-cis-retinal [endoplasmic reticulum] + 0.0172 4-oxo-9-cis-retinoyl-beta-glucuronide [cytosol] + 0.0172 4-oxo-9-cis-retinoyl-beta-glucuronide [endoplasmic reticulum] + 0.0172 4-oxo-all-trans-retinoate [cytosol] + 0.0172 4-oxo-all-trans-retinoate [endoplasmic reticulum] + 0.0345 4-oxoretinol [cytosol] + 0.0345 5,8-epoxy-13-cis-retinoate [cytosol] + 0.0345 9-cis-retinol [cytosol] + 0.0345 biotin [cytosol] + 0.0345 cobamide-coenzyme [mitochondria] + 0.0345 FADH2 [cytosol] + 0.0345 gamma-CEHC-glucuronide [cytosol] + 0.0345 heme [mitochondria] + 0.0345 L-carnitine [cytosol] + 0.0345 lipoic acid [cytosol] + 0.0345 N-retinylidene-N-retinylethanolamine [cytosol] + 0.0345 pyridoxal-phosphate [cytosol] + 0.0345 riboflavin [cytosol] + 0.0345 tetrahydrobiopterin [cytosol] + 0.0345 THF [cytosol] + 0.0345 thiamin-PP [cytosol] + 0.0345 ubiquinol [mitochondria] => cofactor pool biomass [cytosol]